One subsystem of EMBL GEMs Streptococcus sobrinus DSM 20742 ATCC 33478, a genome-scale metabolic model of Streptococcus sobrinus DSM 20742 ATCC 33478: 14 reactions and 10 genes.
The model file names no subsystems; reactions are grouped by the subsystem or pathway that their identifiers have in BiGG, VMH, KEGG or MetaCyc, so a group may be only a fragment of its pathway.

- H+ + 2 Pyruvate => (S)-2-Acetolactate + CO2 in the cytosol. Acetolactate synthase (EC 2.2.1.6), encoded by DK181_RS01110 [WP_002960111_1] and ilvN [WP_021673935_1].
- (R)-2,3-Dihydroxy-3-methylbutanoate => 3-Methyl-2-oxobutanoate + H2O in the cytosol. Dihydroxy-acid dehydratase (2,3-dihydroxy-3-methylbutanoate) (EC 4.2.1.9), encoded by ilvD [WP_019775853_1].
- 3-Methyl-2-oxobutanoate + Acetyl-CoA + H2O => 3-Carboxy-3-hydroxy-4-methylpentanoate + CoA + H+ in the cytosol. 2-isopropylmalate synthase (EC 2.3.3.13), encoded by DK181_RS06135 [WP_002962954_1].
- 2-Isopropylmaleate + H2O <=> 3-Carboxy-3-hydroxy-4-methylpentanoate in the cytosol. 2-isopropylmalate hydratase (EC 4.2.1.33), encoded by leuC [WP_002962958_1] and leuD [WP_019768698_1].
- 2-Oxoglutarate + L-Valine <=> 3-Methyl-2-oxobutanoate + L-Glutamate in the cytosol. Valine transaminase (EC 2.6.1.6), encoded by DK181_RS06665 [WP_019769912_1].
- 2-Oxoglutarate + L-Isoleucine <=> (S)-3-Methyl-2-oxopentanoate + L-Glutamate in the cytosol. Isoleucine transaminase (EC 2.6.1.42), encoded by DK181_RS06665 [WP_019769912_1].
- 2-Oxoglutarate + L-Leucine <=> 4-Methyl-2-oxopentanoate + L-Glutamate in the cytosol. Leucine transaminase (EC 2.6.1.67), encoded by DK181_RS06665 [WP_019769912_1].
- 3-Carboxy-2-hydroxy-4-methylpentanoate + NAD+ => 3-Carboxy-4-methyl-2-oxopentanoate + H+ + NADH in the cytosol. 3-isopropylmalate dehydrogenase (EC 1.1.1.85), encoded by leuB [WP_019771119_1].
- 3-Carboxy-4-methyl-2-oxopentanoate + H+ => 4-Methyl-2-oxopentanoate + CO2 in the cytosol. 2-Oxo-4-methyl-3-carboxypentanoate decarboxylation (EC 1.1.1.85), encoded by leuB [WP_019771119_1] (can also be spontaneous).
- 3-Carboxy-2-hydroxy-4-methylpentanoate <=> 2-Isopropylmaleate + H2O in the cytosol. 3-isopropylmalate dehydratase (EC 4.2.1.33), encoded by leuC [WP_002962958_1] and leuD [WP_019768698_1].
- L-Threonine => 2-Oxobutanoate + Ammonium in the cytosol. L-threonine deaminase (EC 4.3.1.19), encoded by ilvA [WP_002960682_1].
- 2-Oxobutanoate + H+ + Pyruvate => (S)-2-Aceto-2-hydroxybutanoate + CO2 in the cytosol. 2-aceto-2-hydroxybutanoate synthase (EC 2.2.1.6), encoded by DK181_RS01110 [WP_002960111_1] and ilvN [WP_021673935_1].
- (S)-2-Aceto-2-hydroxybutanoate + H+ + NADPH <=> (R)-2,3-Dihydroxy-3-methylpentanoate + NADP+ in the cytosol. Ketol-acid reductoisomerase (2-Acetolactate) (EC 1.1.1.86), encoded by ilvC [WP_002960115_1].
- (R)-2,3-Dihydroxy-3-methylpentanoate => (S)-3-Methyl-2-oxopentanoate + H2O in the cytosol. Dihydroxy-acid dehydratase (2,3-dihydroxy-3-methylpentanoate) (EC 4.2.1.9), encoded by ilvD [WP_019775853_1].

Genes: DK181_RS01110, ilvN, ilvD, DK181_RS06665, leuB, leuC, leuD, DK181_RS06135, ilvC, ilvA

Subsystem: Valine, leucine, and isoleucine metabolism